Exchange/demand reaction in Enterococcus faecalis B2864
Subsystem of AGORA2 Enterococcus faecalis B2864, a genome-scale metabolic model of Enterococcus faecalis B2864, version 2.01. It holds 180 reactions and 126 genes.

1. Demand for ATP, Cytosolic (DM_atp_c_)
   ATP + H2O => ADP + H+ + phosphate  (cytosol)

2. DNA replication (dreplication)
   => DNA replication  (cytosol)
   Genes: SOQ_RS17745 and SOQ_RS17655 and SOQ_RS08290 and SOQ_RS04255 and (SOQ_RS04270 or SOQ_RS06800 or SOQ_RS06880 or SOQ_RS07115 or SOQ_RS06955 or SOQ_RS07210 or SOQ_RS21085) and SOQ_RS12335 and (SOQ_RS09030 or SOQ_RS11015 or SOQ_RS15095) and SOQ_RS16355 and SOQ_RS12275 and SOQ_RS12645 and SOQ_RS08295 and SOQ_RS12800 and SOQ_RS04235 and unknown gene and SOQ_RS19670 and SOQ_RS09820 and SOQ_RS04240 and SOQ_RS19805 and SOQ_RS12640 and SOQ_RS04260 and SOQ_RS12195 and SOQ_RS12280 and unknown gene

3. Protein biosynthesis (pbiosynthesis)
   => Protein biosynthesis  (cytosol)
   Genes: SOQ_RS04990 and SOQ_RS13970 and SOQ_RS05075 and SOQ_RS05095 and (SOQ_RS20145 or SOQ_RS05045 or SOQ_RS07635) and SOQ_RS05055 and (SOQ_RS04680 or SOQ_RS04015) and SOQ_RS19760 and SOQ_RS04230 and SOQ_RS05115 and SOQ_RS05020 and (SOQ_RS13230 or SOQ_RS07855) and SOQ_RS04430 and SOQ_RS04985 and SOQ_RS04995 and SOQ_RS09190 and SOQ_RS20270 and SOQ_RS05105 and SOQ_RS17455 and SOQ_RS04950 and SOQ_RS05065 and SOQ_RS16210 and SOQ_RS19530 and SOQ_RS13020 and SOQ_RS04980 and SOQ_RS16165 and SOQ_RS05070 and SOQ_RS09615 and SOQ_RS17450 and SOQ_RS04285 and SOQ_RS16170 and SOQ_RS05000 and SOQ_RS18490 and unknown gene and SOQ_RS08660 and SOQ_RS09445 and SOQ_RS05040 and SOQ_RS16340 and SOQ_RS16135 and SOQ_RS04975 and SOQ_RS14310 and SOQ_RS05005 and SOQ_RS16010 and SOQ_RS10230 and SOQ_RS08305 and SOQ_RS09260 and SOQ_RS17445 and SOQ_RS05035 and SOQ_RS05100 and SOQ_RS10225 and SOQ_RS04945 and SOQ_RS04265 and SOQ_RS05050 and SOQ_RS05250 and SOQ_RS04275 and SOQ_RS19795 and SOQ_RS05015 and SOQ_RS05060 and SOQ_RS20275 and SOQ_RS05030 and SOQ_RS08310 and (SOQ_RS18110 or SOQ_RS07650 or SOQ_RS17515 or SOQ_RS20150) and SOQ_RS19555 and SOQ_RS11515 and SOQ_RS09185 and SOQ_RS18120 and SOQ_RS08315 and SOQ_RS04440 and (SOQ_RS09840 or SOQ_RS07420 or SOQ_RS07640) and SOQ_RS16475 and SOQ_RS05010 and SOQ_RS10500 and SOQ_RS05275 and SOQ_RS05025 and SOQ_RS14305 and (SOQ_RS17280 or SOQ_RS15575) and SOQ_RS09455

4. RNA transcription (rtranscription)
   => RNA transcription  (cytosol)
   Genes: unknown gene and SOQ_RS04225 and SOQ_RS13975 and SOQ_RS10610 and SOQ_RS10965 and unknown gene and SOQ_RS19675 and SOQ_RS12200 and SOQ_RS05110 and SOQ_RS12370 and SOQ_RS20300 and SOQ_RS20305 and SOQ_RS10605

Boundary reactions, cytosol, leaves the system: 2-(Hydroxymethyl)phenol; 4-Hydroxy-benzyl alcohol; 5-deoxyribose; 5-Methylthio-D-ribose; glycolaldehyde; Hydroquinone; Sodium; teichuronic acid (GlcA + GalNac, 45 repeating unit).

Boundary reactions, cytosol, both ways: 4,5-dihydroxy-2,3-pentanedione; Produced biomass; Peptidoglycan polymer (n-1 subunits).

Boundary reactions, extracellular space, both ways: 1,5-Diaminopentane; 2-Oxobutanoate; L-dopa; 4-Aminobenzoate; 4-Amino-5-hydroxymethyl-2-methylpyrimidine; 5-Fluorouracil; 5-Methyltetrahydrofolate; 7-Aminoclonazepam; Acetate; Acetaldehyde; N-acetyl-D-glucosamine; (R)-Acetoin; Adenine; Adenosine; Adenosylcobalamin; L-alanine; L-alanyl-L-aspartate; L-alanyl-L-glutamine; L-alanyl-L-glutamate; L-alanylglycine; L-alanyl-L-histidine; L-alanyl-L-leucine; L-alanyl-L-threonine; Allantoin; 7-Amino Nitrozepam; L-arabinose; Arbutin; L-arginine; Arsenobetaine; L-asparagine; L-aspartate; Biotin; calcium(2+); Cob(I)alamin; Cob(II)alamin; Cadmium; cellobiose; L-cysteinylglycine; Chloramphenicol; Choline; Choline sulfate; Citrate; Chloride; Carbon dioxide; Co2+; L-Carnitine; cytosine; crotonobetaine; Cu2+; L-cysteine; Clonazepam; Gemcitabine; 2,2-Difluorodeoxyuridine; Dopamine; 2-deoxy-D-ribose; Ethanolamine; Ethanol; 5-Fluorocytosine; Fe2+; Fe3+; Ferrichrome; Folate; Formate; D-Fructose; D-Galactose; galactitol; D-Glucosamine; gamma-butyrobetaine; D-glucose; D-gluconate; L-glutamine; L-glutamate; Glycine; Glycyl-L-asparagine; Glycyl-L-aspartate; glycine betaine; Glycerol; Gly-Cys; Glycyl-L-glutamine; Glycyl-L-glutamate; Glycylleucine; Glycyl-L-methionine; Glycylphenylalanine; Glycylproline; Glycyl-L-tyrosine; Guanine; proton; Water; Hydrogen sulfide; Hg2+; L-histidine; Hypoxanthine; L-isoleucine; potassium; Kestose (2 fru, 1 glc inulin-type fructo-oligosaccharide); Kestopentaose (4 fru, 1 glc inulin-type fructo-oligosaccharide); Kestotetraose (3 fru, 1 glc inulin-type fructo-oligosaccharide); L-lactate; Lactulose; Lactose; L-leucine; L-lysine; L-malate; Maltose; Maltohexaose; maltotriose; D-Mannose; D-Methionine; L-methionine; L-methionyl-L-alanine; L-methionine-R-sulfoxide; L-Methionine Sulfoxide; magnesium; Mn2+; D-Mannitol; Menaquinone 7; Menaquinone 8; Sodium; Nicotinate; Nitrosochloramphenicol; Ammonium; NMN; Nitrite; Nitrate; Nitrazepam, Benzalin, Neozepam; O2; Ornithine; Lead; L-phenylalanine; Protoheme; hydrogenphosphate; (R)-Pantothenate; Diphosphate; L-proline; Putrescine; Pyridoxamine; Pyridoxal; Pyridoxine; Pyruvate; Ubiquinone-8; R406; R788 (Fostamatinib); D-ribose; Riboflavin; Salicin; D-glucitol; L-serine; sulfate; Spermidine; Succinate.

Boundary reactions, extracellular space, both ways: Sucrose; 5,6,7,8-Tetrahydrofolate; Thiamin; L-threonine; trimethylamine; Trimethylamine N-oxide; Trehalose; L-tryptophan; Tyramine; L-tyrosine; uracil; Urea; L-valine; Xanthine; Zinc.

Genes: SOQ_RS17745, SOQ_RS17655, SOQ_RS08290, SOQ_RS04255, SOQ_RS04270, SOQ_RS06800, SOQ_RS06880, SOQ_RS07115, SOQ_RS06955, SOQ_RS07210, SOQ_RS21085, SOQ_RS12335, SOQ_RS09030, SOQ_RS11015, SOQ_RS15095, SOQ_RS16355, SOQ_RS12275, SOQ_RS12645, SOQ_RS08295, SOQ_RS12800, SOQ_RS04235, SOQ_RS19670, SOQ_RS09820, SOQ_RS04240, SOQ_RS19805, SOQ_RS12640, SOQ_RS04260, SOQ_RS12195, SOQ_RS12280, SOQ_RS04990, SOQ_RS13970, SOQ_RS05075, SOQ_RS05095, SOQ_RS20145, SOQ_RS05045, SOQ_RS07635, SOQ_RS05055, SOQ_RS04680, SOQ_RS04015, SOQ_RS19760, SOQ_RS04230, SOQ_RS05115, SOQ_RS05020, SOQ_RS13230, SOQ_RS07855, SOQ_RS04430, SOQ_RS04985, SOQ_RS04995, SOQ_RS09190, SOQ_RS20270, SOQ_RS05105, SOQ_RS17455, SOQ_RS04950, SOQ_RS05065, SOQ_RS16210, SOQ_RS19530, SOQ_RS13020, SOQ_RS04980, SOQ_RS16165, SOQ_RS05070, SOQ_RS09615, SOQ_RS17450, SOQ_RS04285, SOQ_RS16170, SOQ_RS05000, SOQ_RS18490, SOQ_RS08660, SOQ_RS09445, SOQ_RS05040, SOQ_RS16340, SOQ_RS16135, SOQ_RS04975, SOQ_RS14310, SOQ_RS05005, SOQ_RS16010, SOQ_RS10230, SOQ_RS08305, SOQ_RS09260, SOQ_RS17445, SOQ_RS05035, SOQ_RS05100, SOQ_RS10225, SOQ_RS04945, SOQ_RS04265, SOQ_RS05050, SOQ_RS05250, SOQ_RS04275, SOQ_RS19795, SOQ_RS05015, SOQ_RS05060, SOQ_RS20275, SOQ_RS05030, SOQ_RS08310, SOQ_RS18110, SOQ_RS07650, SOQ_RS17515, SOQ_RS20150, SOQ_RS19555, SOQ_RS11515, SOQ_RS09185, SOQ_RS18120, SOQ_RS08315, SOQ_RS04440, SOQ_RS09840, SOQ_RS07420, SOQ_RS07640, SOQ_RS16475, SOQ_RS05010, SOQ_RS10500, SOQ_RS05275, SOQ_RS05025, SOQ_RS14305, SOQ_RS17280, SOQ_RS15575, SOQ_RS09455, SOQ_RS04225, SOQ_RS13975, SOQ_RS10610, SOQ_RS10965, SOQ_RS19675, SOQ_RS12200, SOQ_RS05110, SOQ_RS12370, SOQ_RS20300, SOQ_RS20305, SOQ_RS10605